De Novo Triacylglycerol Biosynthesis TG(15:0/20:0/20:1(11Z)) (SMP0088982, PW090001)

Organism: Rattus norvegicus
Category: Metabolic

Summary:
A triglyceride (TG, triacylglycerol, TAG, or triacylglyceride) is an ester derived from glycerol and three fatty acids. Triglycerides are the main constituents of body fat in humans and other animals, as well as vegetable fat. They are also present in the blood to enable the bidirectional transference of adipose fat and blood glucose from the liver, and are a major component of human skin oils (Wikipedia). De novo biosynthesis of triglycerides is also known as the phosphatidic acid pathway, and it is mainly associated with the liver and adipose tissue. All membrane-localized enzymes are coloured dark green in the image. First, dihydroxyacetone phosphate (or glycerone phosphate) from glycolysis is used by the cytosolic enzyme glycerol-3-phosphate dehydrogenase [NAD(+)] to synthesize sn-glycerol 3-phosphate. Second, the mitochondrial outer membrane enzyme glycerol-3-phosphate acyltransferase esterifies an acyl-group to the sn-1 position of sn-glycerol 3-phosphate to form 1-acyl-sn-glycerol 3-phosphate (lysophosphatidic acid or LPA). The next three steps are localized to the endoplasmic reticulum membrane. The enzyme 1-acyl-sn-glycerol-3-phosphate acyltransferase converts LPA into phosphatidic acid (1,2-diacyl-sn-glycerol 3-phosphate) by esterifying an acyl-group to the sn-2 position of the glycerol backbone. Next, magnesium-dependent phosphatidate phosphatase catalyzes the conversion of phosphatidic acid into diacylglycerol. Last, the enzyme diacylglycerol O-acyltransferase synthesizes triacylglycerol from diacylglycerol and a fatty acyl-CoA.

Proteins:
Glycerol-3-phosphate dehydrogenase [NAD(+)] (Gpd1l, D3ZAP9); Glycerol-3-phosphate acyltransferase 2, mitochondrial (Gpat2, D3ZI76); 1-acylglycerol-3-phosphate O-acyltransferase 1; Lipin 2; Diacylglycerol O-acyltransferase 1 (Dgat1, Q9ERM3)

Metabolites:
Coenzyme A; DG(15:0/20:0/0:0); Dihydroxyacetone phosphate; Eicosanoyl-CoA; Glycerol 3-phosphate; Gondoyl-CoA; Hydrogen Ion; LPA(15:0/0:0); NAD; NADH; PA(15:0/20:0); Pentadecanoyl-CoA; Phosphate; TG(15:0/20:0/20:1(11Z)); Water

Reactions:
1. NADH + Dihydroxyacetone phosphate + Hydrogen Ion => NAD + Glycerol 3-phosphate; catalyst: Glycerol-3-phosphate dehydrogenase [NAD(+)], cytoplasmic (Gpd1l)
2. Pentadecanoyl-CoA + Glycerol 3-phosphate => Coenzyme A + LPA(15:0/0:0); catalyst: Glycerol-3-phosphate acyltransferase 2, mitochondrial (Gpat2)
3. Transport: LPA(15:0/0:0) [Mitochondrial Outer Membrane] => LPA(15:0/0:0) [Endoplasmic Reticulum Membrane]
4. Eicosanoyl-CoA + LPA(15:0/0:0) => Coenzyme A + PA(15:0/20:0); catalyst: 1-acylglycerol-3-phosphate O-acyltransferase 1
5. Water + PA(15:0/20:0) => Phosphate + DG(15:0/20:0/0:0); catalyst: Lipin 2
6. Gondoyl-CoA + DG(15:0/20:0/0:0) => Coenzyme A + TG(15:0/20:0/20:1(11Z)); catalyst: Diacylglycerol O-acyltransferase (Dgat1)

Linked pathways:
Glycolysis via Dihydroxyacetone phosphate